Drug metabolism - other enzymes in Lactiplantibacillus plantarum WCFS1
Subsystem of LPL_RA6 (Devlin-Moyer/macaw), a genome-scale metabolic model of Lactiplantibacillus plantarum WCFS1. It holds 7 reactions and 5 genes.

1. ATP:5-fluorouridine 5'-phosphotransferase, EC 2.7.1.48
   ATP + 5-Fluorouridine → ADP + 5-Fluorouridine monophosphate  (system)
   Genes: lp_1562

2. ATP:5-fluorodeoxyuridine 5'-phosphotransferase, EC 2.7.1.21
   ATP + 5-Fluorodeoxyuridine → ADP + 5-Fluorodeoxyuridine monophosphate  (system)
   Genes: lp_2379

3. 6-thioinosine 5'-monophosphate:diphosphate phospho-D-ribosyltransferase, EC 2.4.2.8
   5-Phospho-alpha-D-ribose 1-diphosphate + 6-Mercaptopurine → Diphosphate + 6-Thioinosine-5'-monophosphate  (system)
   Genes: lp_0546

4. 6-thioinosine 5'-monophosphate:NAD+ oxidoreductase, EC 1.1.1.205
   H2O + NAD+ + 6-Thioinosine-5'-monophosphate → NADH + H+ + 6-Thioxanthine 5'-monophosphate  (system)
   Genes: lp_3194

5. 6-thioxanthine 5'-monophosphate:L-glutamine amido-ligase (AMP-forming), EC 6.3.5.2
   H2O + ATP + L-Glutamine + 6-Thioxanthine 5'-monophosphate → Diphosphate + AMP + L-Glutamate + 6-Thioguanosine monophosphate  (system)
   Genes: lp_0914

6. 6-methylthiopurine 5'-monophosphate ribonucleotide:diphosphate phospho-D-ribosyltransferase, EC 2.4.2.8
   5-Phospho-alpha-D-ribose 1-diphosphate + 6-Methylmercaptopurine → Diphosphate + 6-Methylthiopurine 5'-monophosphate ribonucleotide  (system)
   Genes: lp_0546

7. 6-thioguanosine monophosphate:diphosphate phospho-D-ribosyltransferase, EC 2.4.2.8
   5-Phospho-alpha-D-ribose 1-diphosphate + Thioguanine → Diphosphate + 6-Thioguanosine monophosphate  (system)
   Genes: lp_0546

Genes: lp_1562, lp_2379, lp_0546, lp_3194, lp_0914